Path2Models BMID000000142653: Isoquinoline alkaloid biosynthesis
Organism: Mycobacterium tuberculosis H37Rv
3 reactions and 4 genes.
The model assigns no subsystems; reactions are grouped by the KEGG pathway of their KEGG reaction, so a group may be only a fragment of its pathway. Arrows are two-way because the pipeline did not curate directions.

- H2O + dopamine + dioxygen <=> 3,4-dihydroxyphenylacetaldehyde + NH4(+) + hydrogen peroxide in the intracellular. 4-(2-Aminoethyl)-1,2-benzenediol:oxygen oxidoreductase(deaminating)(flavin-containing) (EC 1.4.3.21, 1.4.3.4, 1.4.3.6, 1.4.9.2), encoded by RVBD_3170.
- H(+) + H2O + dioxygen + L-tyrosine zwitterion <=> H(+) + NH4(+) + 3-(4-hydroxyphenyl)pyruvate + hydrogen peroxide in the intracellular. L-Tyrosine:oxygen oxidoreductase (deaminating) (EC 1.4.3.2), encoded by RVBD_1600 or RVBD_2231c or RVBD_3772.
- 2-oxoglutarate + L-tyrosine zwitterion <=> 3-(4-hydroxyphenyl)pyruvate + L-glutamate in the intracellular. L-tyrosine:2-oxoglutarate aminotransferase (EC 2.6.1.1, 2.6.1.5, 2.6.1.57, 2.6.1.9), encoded by RVBD_1600 or RVBD_2231c or RVBD_3772.